722438.5 (emmamglass/Bacterial_Pathogens_GENRE_Database): Valine, leucine and isoleucine degradation
Organism: Mycoplasmoides pneumoniae FH
4 reactions and 1 gene.
The model file names no subsystems; reactions are grouped by the subsystem or pathway that their identifiers have in BiGG, VMH, KEGG or MetaCyc, so a group may be only a fragment of its pathway.
Gene identifiers with a prefix, such as dex:HWD60_13890, appear to be sequence matches in KEGG and can belong to other species.

reaction | equation | compartment | EC | gene rule | PMID
(S)-3-Hydroxyisobutyryl-CoA hydro-lyase | Methacrylyl-CoA + H2O ⇌ (S)-3-Hydroxyisobutyryl-CoA | cytosol | 4.2.1.17 | dex:HWD60_13890 | -
Enoyl-Coa Hydratase, 3-Hydroxyisovaleryl-Coa Forming | Dimethylacryloyl-CoA + H2O ⇌ 3-Hydroxyisovaleryl-CoA | cytosol | 4.2.1.17 | dex:HWD60_13890 | -
Unsaturated Acyl-Coa Hydratase | 2-methyl-3-hydroxy-butyryl-CoA ⇌ Tiglyl-CoA + H2O | cytosol | 4.2.1.17 | dex:HWD60_13890 | -
Isoleucine Transaminase | 2-Oxoglutarate + L-Isoleucine ⇌ 3MOP + L-Glutamate | cytosol | 2.6.1.42 | - | -